L-tyrosine degradation II in an organism or community that the file does not name
Subsystem of gapseq_com (YunliEricHsieh/IMIC), a genome-scale metabolic model of an organism or community that the file does not name. It holds 4 reactions and 43 genes.
The model file names no subsystems; reactions are grouped by the subsystem or pathway that their identifiers have in BiGG, VMH, KEGG or MetaCyc, so a group may be only a fragment of its pathway.

reaction | equation | compartment | EC | gene rule | PMID
MNXR146599_c8: L-Tryptophan:2-oxoglutarate aminotransferase | 2-Oxoglutarate-c0 + L-Tryptophan-c0 -> Indolepyruvate-c0 + L-Glutamate-c0 | c 8 | - | - | -
MNXR146599_c8_r: L-Tryptophan:2-oxoglutarate aminotransferase | Indolepyruvate-c0 + L-Glutamate-c0 -> 2-Oxoglutarate-c0 + L-Tryptophan-c0 | c 8 | - | HLX50_04925 | -
MNXR151806_c8: 5-Hydroxy-L-tryptophan:2-oxoglutarate aminotransferase | 2-Oxoglutarate-c0 + 5-Hydroxy-L-tryptophan-c0 -> 5-Hydroxyindolepyruvate-c0 + L-Glutamate-c0 | c 8 | - | (HLX50_01275 and (HLX50_02025 or HLX50_02140 or HLX50_04245 or HLX50_05355 or HLX50_06070 or HLX50_08055 or HLX50_08315 or HLX50_08810 or HLX50_09540 or HLX50_09770 or HLX50_09775 or HLX50_09810 or HLX50_10420 or HLX50_10870 or HLX50_11865 or HLX50_12035 or HLX50_12590 or HLX50_12600 or HLX50_12605 or HLX50_12615 or HLX50_12620 or HLX50_12630 or HLX50_12875 or HLX50_12880 or HLX50_16200 or HLX50_18945 or HLX50_19225 or HLX50_20600 or HLX50_20680 or HLX50_20705 or HLX50_22920 or HLX50_24185 or HLX50_24845) and (HLX50_04175 or HLX50_10145 or HLX50_21100) and HLX50_04790 and HLX50_12595 and HLX50_20985) or HLX50_10275 | -
MNXR151806_c8_r: 5-Hydroxy-L-tryptophan:2-oxoglutarate aminotransferase | 5-Hydroxyindolepyruvate-c0 + L-Glutamate-c0 -> 2-Oxoglutarate-c0 + 5-Hydroxy-L-tryptophan-c0 | c 8 | - | HLX50_19445 | -